Path2Models BMID000000140778: genome-scale metabolic model of Treponema pallidum subsp. pertenue (strain Gauthier)
Generated automatically from KEGG and MetaCyc with the SuBliMinaL Toolbox for the Path2Models project (PMID 24180668). The file also holds 364 placeholder transport steps without genes, one for each metabolite, which are not listed.

The model has 296 reactions, 671 metabolites and 154 genes. Metabolites by compartment: intracellular 320, extracellular 318, biomass 33.
The model assigns no subsystems; reactions are grouped by the KEGG pathway of their KEGG reaction, so a group may be only a fragment of its pathway. Arrows are two-way because the pipeline did not curate directions.

Subsystems (reactions, genes):
- Pyrimidine metabolism: 51, 29
- Purine metabolism: 50, 35
- Glycolysis / Gluconeogenesis: 26, 13
- Aminoacyl-tRNA biosynthesis: 23, 25
- Pentose phosphate pathway: 17, 13
- Carbon fixation in photosynthetic organisms: 14, 10
- Amino sugar and nucleotide sugar metabolism: 13, 6
- Pyruvate metabolism: 13, 10
- Peptidoglycan biosynthesis: 13, 9
- Methane metabolism: 12, 9
- Terpenoid backbone biosynthesis: 12, 8
- Arginine and proline metabolism: 11, 8
- Nicotinate and nicotinamide metabolism: 11, 7
- Fructose and mannose metabolism: 9, 5
- One carbon pool by folate: 9, 5
- Alanine, aspartate and glutamate metabolism: 8, 3
- Carbon fixation pathways in prokaryotes: 8, 9
- Galactose metabolism: 7, 3
- Glycerophospholipid metabolism: 7, 6
- Pantothenate and CoA biosynthesis: 7, 4
- Thiamine metabolism: 6, 5
- Vitamin B6 metabolism: 6, 1
- Starch and sucrose metabolism: 5, 3
- Citrate cycle (TCA cycle): 5, 5
- Selenocompound metabolism: 5, 3
- D-Glutamine and D-glutamate metabolism: 5, 4
- Glycine, serine and threonine metabolism: 4, 2
- Nitrogen metabolism: 4, 1
- Glyoxylate and dicarboxylate metabolism: 4, 3
- Cyanoamino acid metabolism: 3, 2
- Cysteine and methionine metabolism: 3, 2
- Taurine and hypotaurine metabolism: 3, 3
- Riboflavin metabolism: 3, 1
- Folate biosynthesis: 3, 1
- Porphyrin and chlorophyll metabolism: 3, 2
- Glutathione metabolism: 2, 2
- Lysine biosynthesis: 2, 2
- D-Alanine metabolism: 2, 2
- Streptomycin biosynthesis: 2, 2
- Propanoate metabolism: 2, 2
- Biotin metabolism: 2, 1
- Inositol phosphate metabolism: 1, 1
- Pentose and glucuronate interconversions: 1, 1
- Butirosin and neomycin biosynthesis: 1, 1
- Glycerolipid metabolism: 1, 1
- Fatty acid elongation: 1, 1
- Biosynthesis of unsaturated fatty acids: 1, 1
- Fatty acid biosynthesis: 1, 1
- Fatty acid degradation: 1, 1
- Zeatin biosynthesis: 1, 1
- Biosynthesis of ansamycins: 1, 1
- Butanoate metabolism: 1, 1
- Reactions with no subsystem: 1, 0

Biomass reaction BIOMASS_REACTION: glycine + L-tyrosine zwitterion + L-aspartate(1-) + L-lysinium(1+) + L-threonine zwitterion + L-isoleucine zwitterion + L-leucine zwitterion + L-valine zwitterion + L-argininium(1+) + L-asparagine zwitterion + glutamate(1-) + L-glutamine zwitterion + L-proline + L-histidine zwitterion + L-alanine zwitterion + L-serine + L-cysteine zwitterion + L-methionine zwitterion + L-phenylalanine + L-tryptophan zwitterion + AMP + GMP(3-) + CMP + UMP(2-) + dAMP + dGMP(2-) + dCMP(2-) + dTMP + glycogen + ATP => ADP + phosphate + biomass